cvulgaris_SEED_model (BioSystemsUM/merlinv4_paper): ubiquinol-9 biosynthesis (prokaryotic)
Organism: an organism or community that the file does not name
4 reactions and 2 genes.
The model file names no subsystems; reactions are grouped by the subsystem or pathway that their identifiers have in BiGG, VMH, KEGG or MetaCyc, so a group may be only a fragment of its pathway.

1. RXN-9241, EC 1.14.3.-
   O2 + 2 H+ + 2-methoxy-6-(all-trans-nonaprenyl)phenol -> H2O + 2-methoxy-6-all trans-nonaprenyl-1,4-benzoquinol  (mitochondria_0)
   Genes: unknown gene

2. RXN-9242, EC 2.1.1.201
   S-Adenosyl-L-methionine + 2-methoxy-6-all trans-nonaprenyl-1,4-benzoquinol -> S-Adenosyl-homocysteine + H+ + 2-methoxy-3-methyl-6-all-trans-nonaprenyl-1,4-benzoquinol  (mitochondria_0)
   Genes: maker_Scaffold_1482-snap-gene-0.15-mRNA-1

3. 3 Demethylubiquinone 9 3 O methyltransferase m0, EC 2.1.1.64
   S-Adenosyl-L-methionine + 3-demethylubiquinol-9 <-> S-Adenosyl-homocysteine + H+ + 2,3-dimethoxy-5-methyl-6-[(2E,6E,10E,14E,18E,22E,26E,30E)-3,7,11,15,19,23,27,31,35-nonamethylhexatriaconta-2,6,10,14,18,22,26,30,34-nonaen-1-yl]benzene-1,4-diol  (mitochondria_0)
   Genes: genemark_Scaffold_1298-abinit-gene-0.10-mRNA-1

4. RXN-9243, EC 1.14.-.-
   NADH + O2 + H+ + 2-methoxy-3-methyl-6-all-trans-nonaprenyl-1,4-benzoquinol <-> H2O + NAD + 3-demethylubiquinol-9  (mitochondria_0)
   Genes: unknown gene

Genes: genemark_Scaffold_1298-abinit-gene-0.10-mRNA-1, maker_Scaffold_1482-snap-gene-0.15-mRNA-1